Organism: Saccharomyces cerevisiae S288C
Source: YMDB

Reactions of these enzymes among the pathway's metabolites:
1. PA(14:1(9Z)/15:1(11Z)) + Hydrogen Ion + Cytidine triphosphate => Pyrophosphate + CDP-DG(14:1(9Z)/15:1(11Z)); enzyme: Phosphatidate cytidylyltransferase (CDS1), Phosphatidate cytidylyltransferase, mitochondrial (TAM41)
2. CDP-DG(14:1(9Z)/15:1(11Z)) + Glycerol 3-phosphate => PGP(16:0/16:0) + Hydrogen Ion + Cytidine monophosphate; enzyme: CDP-diacylglycerol--glycerol-3-phosphate 3-phosphatidyltransferase (PGS1)
3. PGP(16:0/16:0) + water => phosphate + PG(16:0/16:0); enzyme: Phosphatidylglycerophosphatase GEP4, mitochondrial (GEP4)
4. PG(16:0/16:0) + CDP-DG(15:1(9Z)/20:1(11Z)) => Cytidine monophosphate + Hydrogen Ion + CL(14:1(9Z)/15:1(11Z)/15:1(9Z)/20:1(11Z)); enzyme: Cardiolipin synthase (CRD1)
5. CL(14:1(9Z)/15:1(11Z)/15:1(9Z)/20:1(11Z)) => 1-MLCL(0:0/16:0/16:0/16:0); enzyme: Cld1p (N1P9W4)
6. 2-MLCL(16:0/16:0/16:0/0:0) => CL(14:1(9Z)/15:1(11Z)/15:1(9Z)/20:1(11Z)); enzyme: Taz1p (N1NWI7)

Proteins:
Probable 1-acyl-sn-glycerol-3-phosphate acyltransferase (SLC1, YDL052C, P33333); Glycerol-3-phosphate O-acyltransferase 1 (GPT1, YBL011W, P32784); Glycerol-3-phosphate O-acyltransferase 2 (GPT2, YKR067W, P36148); Lysophospholipid acyltransferase (ALE1, YOR175C, Q08548); CDP-diacylglycerol--glycerol-3-phosphate 3-phosphatidyltransferase (PGS1, YCL004W, P25578); Phosphatidate cytidylyltransferase (CDS1, YBR029C, P38221); Cardiolipin synthase (CRD1, YDL142C, Q07560); Lipase 5 (TGL5, YOR081C, Q12043); Lipase 4 (TGL4, YKR089C, P36165); Phosphatidylglycerophosphatase GEP4, mitochondrial (GEP4, YHR100C, P38812); Taz1p (N1NWI7); Cld1p (N1P9W4); Mitochondrial distribution and morphology protein 35 (MDM35, YKL053C-A, O60200); Mitochondrial distribution and morphology protein 10 (MDM10, YAL010C, P18409); Maintenance of mitochondrial morphology protein 1 (MMM1, YLL006W, P41800); Mitochondrial distribution and morphology protein 34 (MDM34, YGL219C, P53083); Phosphatidate cytidylyltransferase, mitochondrial (TAM41, YGR046W, P53230); Protein UPS1, mitochondrial (UPS1, YLR193C, Q05776); Lysophosphatidic acid:oleoyl-CoA acyltransferase 1 (LOA1, YPR139C, Q06508); Mitochondrial distribution and morphology protein 12 (MDM12, YOL009C, Q92328)

Metabolites:
Coenzyme A; Glycerol 3-phosphate; Pyrophosphate; LPA(16:0/0:0); Cytidine triphosphate; Palmityl-CoA; Dihydroxyacetone phosphate; Cytidine monophosphate; NADPH; NADP; hexadec-2-enoyl-CoA; palmitoyl-CoA; hydron; water; phosphate; PA(16:0/16:1(9Z)); CL(14:1(9Z)/15:1(11Z)/15:1(9Z)/20:1(11Z)); 1-MLCL(0:0/16:0/16:0/16:0); 2-MLCL(16:0/16:0/16:0/0:0); CDP-DG(14:1(9Z)/15:1(11Z)); CDP-DG(15:1(9Z)/20:1(11Z)); PA(14:1(9Z)/15:1(11Z)); PGP(16:0/16:0); PG(16:0/16:0); Glycerone phosphate

Pathway: Cardiolipin Biosynthesis CL(14:1(9Z)/15:1(11Z)/15:1(9Z)/20:1(11Z)) (PW010841)